Reactions with no subsystem in Escherichia coli (strain ATCC 8739 / DSM 1576 / Crooks) (part 3 of 6)
Subsystem of Path2Models BMID000000141760, a genome-scale metabolic model of Escherichia coli (strain ATCC 8739 / DSM 1576 / Crooks). It holds 971 reactions and 776 genes.

reaction | equation | compartment | EC | gene rule | PMID
MNXR21418_i | a carboxy-adenylated small subunit of molybdopterin synthase + diphosphate(3-) <=> a small subunit of molybdopterin synthase + ATP | intracellular | 2.7.7.80 | - | -
MNXR63502_i | H(+) + ATP + molybdopterin(3-) <=> diphosphate(3-) + adenylyl-molybdopterin | intracellular | 2.7.7.75 | - | -
adenylyl-molybdopterin:molybdate molybdate transferase (AMP-forming) | H(+) + molybdic acid + adenylyl-molybdopterin <=> 3 H(+) + AMP + H2O + MoO2-molybdopterin cofactor | intracellular | 2.10.1.1 | MetaCyc_GI3G_2873_MONOMER | -
MNXR63860_i | H(+) + MoO2-molybdopterin cofactor + GTP <=> diphosphate(3-) + Mo(VI)-molybdopterin guanine dinucleotide | intracellular | 2.7.7.77 | MetaCyc_GI3G_4261_MONOMER | -
MNXR20777_i | diphosphate(3-) + Cyclic-Phosphate-Terminated-RNAs + AMP <=> 3-Prime-Phosphate-Terminated-RNAs + ATP | intracellular | 6.5.1.4 | MetaCyc_GI3G_296_MONOMER | -
MNXR62071_i | ATP + messenger RNA <=> diphosphate(3-) + messenger RNA | intracellular | 2.7.7.19 | MetaCyc_GI3G_3598_MONOMER | -
MNXR61664_i | messenger RNA <=> 2 a single-stranded RNA | intracellular | 3.1.26.-, 3.1.27.6 | MetaCyc_GI3G_3103_MONOMER | -
MNXR24308_i | a tRNA precursor with a 5' extension <=> a single-stranded RNA + an uncharged tRNA | intracellular | 3.1.26.5 | MetaCyc_GI3G_196_MONOMER or MetaCyc_GI3G_469_MONOMER or MetaCyc_GI3G_1418_MONOMER or MetaCyc_GI3G_2022_MONOMER or MetaCyc_GI3G_4408_MONOMER | -
MNXR19665_i | a tRNA precursor with a 5' extension and a short 3' extension <=> a single-stranded RNA + a tRNA precursor with a short 3' extension | intracellular | 3.1.26.5 | MetaCyc_GI3G_196_MONOMER or MetaCyc_GI3G_469_MONOMER or MetaCyc_GI3G_1418_MONOMER or MetaCyc_GI3G_2022_MONOMER or MetaCyc_GI3G_4408_MONOMER | -
MNXR19661_i | RNase E degradation substrate mRNA <=> a single-stranded RNA | intracellular | 3.1.26.12 | MetaCyc_GI3G_196_MONOMER or MetaCyc_GI3G_469_MONOMER or MetaCyc_GI3G_1418_MONOMER or MetaCyc_GI3G_2022_MONOMER or MetaCyc_GI3G_2569_MONOMER | -
MNXR24321_i | RNase E mRNA processing substrate <=> RNase E processing product mRNA + a single-stranded RNA | intracellular | 3.1.26.12 | MetaCyc_GI3G_196_MONOMER or MetaCyc_GI3G_469_MONOMER or MetaCyc_GI3G_1418_MONOMER or MetaCyc_GI3G_2022_MONOMER or MetaCyc_GI3G_2569_MONOMER | -
MNXR24322_i | 5S rRNA + 2 a single-stranded RNA <=> 9S rRNA | intracellular | 3.1.26.12 | MetaCyc_GI3G_196_MONOMER or MetaCyc_GI3G_469_MONOMER or MetaCyc_GI3G_1418_MONOMER or MetaCyc_GI3G_2022_MONOMER or MetaCyc_GI3G_2569_MONOMER | -
MNXR24323_i | RNase G degradation substrate mRNA <=> 2 a single-stranded RNA | intracellular | 3.1.26.12 | MetaCyc_GI3G_196_MONOMER or MetaCyc_GI3G_469_MONOMER or MetaCyc_GI3G_1418_MONOMER or MetaCyc_GI3G_2022_MONOMER or MetaCyc_GI3G_2569_MONOMER | -
MNXR24326_i | 23S rRNA <=> 2 a single-stranded RNA | intracellular | 3.1.27.6 | MetaCyc_GI3G_3103_MONOMER | -
MNXR63952_i | rRNA <=> 2 a single-stranded RNA | intracellular | 3.1.27.6 | MetaCyc_GI3G_3103_MONOMER | -
MNXR19663_i | RNase III mRNA processing substrate <=> RNase III processing product mRNA + 2 a single-stranded RNA | intracellular | 3.1.26.3 | MetaCyc_GI3G_196_MONOMER or MetaCyc_GI3G_469_MONOMER or MetaCyc_GI3G_1418_MONOMER or MetaCyc_GI3G_2022_MONOMER or MetaCyc_GI3G_1141_MONOMER | -
MNXR38002_i | a tRNA precursor with a short 3' extension <=> an uncharged tRNA + a nucleoside monophosphate | intracellular | 3.1.13.5 | MetaCyc_GI3G_1872_MONOMER | -
MNXR38000_i | ribonucleoside diphosphate + an uncharged tRNA <=> a tRNA precursor with a short 3' extension + phosphate | intracellular | 2.7.7.56 | MetaCyc_GI3G_656_MONOMER or MetaCyc_GI3G_69_MONOMER | -
MNXR37944_i | a tRNA precursor with a 5' extension and a long 3' trailer <=> a tRNA precursor with a 5' extension + a nucleoside monophosphate | intracellular | 3.1.13.1 | MetaCyc_GI3G_2385_MONOMER or MetaCyc_GI3G_3919_MONOMER | -
MNXR38001_i | a tRNA precursor with a 5' extension and a short 3' extension <=> a tRNA precursor with a 5' extension + a nucleoside monophosphate | intracellular | 3.1.13.5 | MetaCyc_GI3G_1872_MONOMER | -
MNXR37999_i | ribonucleoside diphosphate + a tRNA precursor with a 5' extension <=> a tRNA precursor with a 5' extension and a short 3' extension + phosphate | intracellular | 2.7.7.56 | MetaCyc_GI3G_656_MONOMER or MetaCyc_GI3G_69_MONOMER | -
MNXR37998_i | a tRNA precursor with a 5' extension and a long 3' trailer <=> a tRNA precursor with a 5' extension and a short 3' extension + a nucleoside monophosphate | intracellular | 3.1.13.1 | MetaCyc_GI3G_196_MONOMER or MetaCyc_GI3G_469_MONOMER or MetaCyc_GI3G_1418_MONOMER or MetaCyc_GI3G_2022_MONOMER or MetaCyc_GI3G_2385_MONOMER or MetaCyc_GI3G_3919_MONOMER | -
MNXR24313_i | a polycistronic tRNA precursor <=> a tRNA precursor with a 5' extension and a short 3' extension + a polycistronic tRNA precursor | intracellular | 3.1.26.12 | MetaCyc_GI3G_196_MONOMER or MetaCyc_GI3G_469_MONOMER or MetaCyc_GI3G_1418_MONOMER or MetaCyc_GI3G_2022_MONOMER or MetaCyc_GI3G_2569_MONOMER | -
MNXR24306_i | a polycistronic tRNA precursor <=> a polycistronic tRNA precursor + a tRNA precursor with a 5' extension and a long 3' trailer | intracellular | 3.1.26.12 | MetaCyc_GI3G_196_MONOMER or MetaCyc_GI3G_469_MONOMER or MetaCyc_GI3G_1418_MONOMER or MetaCyc_GI3G_2022_MONOMER or MetaCyc_GI3G_2569_MONOMER | -
MNXR38004_i | a nucleoside monophosphate <=> mutated tRNA | intracellular | 3.1.13.1 | MetaCyc_GI3G_2385_MONOMER or MetaCyc_GI3G_3919_MONOMER | -
MNXR61640_i | a nucleoside monophosphate + polynucleotide <=> a tRNA precursor | intracellular | 3.1.13.5 | MetaCyc_GI3G_1872_MONOMER | -
MNXR24844_i | ATP + a tRNA precursor + 2 CTP(3-) <=> 3 diphosphate(3-) + a tRNA containing a 3' CCA end | intracellular | 2.7.7.72 | MetaCyc_GI3G_656_MONOMER | -
MNXR55224_i | H(+) + 1,4-dihydroxy-2-naphthoate + all-trans-Octaprenyl diphosphate <=> diphosphate(3-) + CO(2) + 2-demethylmenaquinol-8 | intracellular | 2.5.1.74 | MetaCyc_GI3G_4189_MONOMER | -
MNXR710_i | H(+) + S-adenosyl-L-homocysteine + menaquinol-8 <=> S-adenosyl-L-methionine + 2-demethylmenaquinol-8 | intracellular | 2.1.1.163 | MetaCyc_GI3G_4282_MONOMER | -
S-adenosyl-L-methionine:tRNA 5-methylaminomethyl-2-thiouridine methyltransferase | H(+) + S-adenosyl-L-homocysteine + tRNA containing 5-methylaminomethyl-2-thiouridylate <=> S-adenosyl-L-methionine + a tRNA containing 5-aminomethyl-2-thiouridine | intracellular | 2.1.1.61 | MetaCyc_GI3G_1366_MONOMER or MetaCyc_GI3G_2523_MONOMER | -
MNXR57388_i | H(+) + N2-methylguanine2445 in 23S rRNA + S-adenosyl-L-homocysteine <=> guanine2445 in 23S rRNA + S-adenosyl-L-methionine | intracellular | 2.1.1.173 | MetaCyc_GI3G_2703_MONOMER | -
MNXR57386_i | H(+) + N2-methylguanine966 in 16S rRNA + S-adenosyl-L-homocysteine <=> guanine966 in 16S rRNA + S-adenosyl-L-methionine | intracellular | 2.1.1.171 | MetaCyc_GI3G_252_MONOMER | -
MNXR5286_i | H(+) + 2 S-adenosyl-L-homocysteine + precorrin-2(7-) <=> 2 S-adenosyl-L-methionine + uroporphyrinogen III(8-) | intracellular | 2.1.1.107 | MetaCyc_GI3G_1666_MONOMER or MetaCyc_GI3G_4311_MONOMER | -
S-adenosyl-L-methionine:fluoride adenosyltransferase | 5'-deoxy-5'-fluoroadenosine + L-methionine zwitterion <=> S-adenosyl-L-methionine + fluoride | intracellular | 2.5.1.63 | - | -
S-adenosyl-L-methionine:(E)-prop-1-ene-1,2,3-tricarboxylate 2'-O-methyltransferase | trans-aconitate(3-) + S-adenosyl-L-methionine <=> S-adenosyl-L-homocysteine + (2E)-3-(methoxycarbonyl)pent-2-enedioate(2-) | intracellular | 2.1.1.144 | MetaCyc_GI3G_2185_MONOMER | -
MNXR62408_i | H(+) + 2-O-methylguanosine2251 in 23S rRNA + S-adenosyl-L-homocysteine <=> guanosine2251 in 23S rRNA + S-adenosyl-L-methionine | intracellular | 2.1.1.185 | MetaCyc_GI3G_3918_MONOMER | -
RXN-13826 | precorrin-7: C44H52N4O14 + S-adenosyl-L-methionine <=> precorrin-8X(7-) + S-adenosyl-L-homocysteine + 2 H(+) | intracellular | - | - | -
RXN-13824 | precorrin-6B + S-adenosyl-L-methionine <=> precorrin-7: C44H52N4O14 + S-adenosyl-L-homocysteine + CO(2) + 3 H(+) | intracellular | - | - | -
MNXR32316_i | H(+) + S-adenosyl-L-homocysteine + acetate + precorrin-6A <=> precorrin-5(8-) + S-adenosyl-L-methionine + H2O | intracellular | 2.1.1.152 | - | -
MNXR36765_i | 2 H(+) + precorrin-4(8-) + S-adenosyl-L-homocysteine <=> S-adenosyl-L-methionine + precorrin-3B | intracellular | 2.1.1.131 | - | -
MNXR37261_i | H2O + NAD(+) + precorrin-3B <=> H(+) + NADH(2-) + precorrin-3A(7-) + dioxygen | intracellular | 1.14.13.83 | - | -
MNXR23952_i | H(+) + NADH(2-) + a trans dodec-2-enoyl-[acp] <=> a dodecanoyl-[acp] + NAD(+) | intracellular | 1.3.1.9 | - | -
MNXR54932_i | ATP + laurate + holo-[acyl-carrier protein] <=> diphosphate(3-) + AMP + a dodecanoyl-[acp] | intracellular | 6.2.1.20 | MetaCyc_GI3G_895_MONOMER | -
MNXR14612_i | diphosphate(3-) + RNA <=> RNA + ribonucleoside triphosphate | intracellular | 2.7.7.48, 2.7.7.6 | MetaCyc_GI3G_420_MONOMER or MetaCyc_GI3G_4130_MONOMER or MetaCyc_GI3G_4131_MONOMER | -
MNXR17217_i | RNA + ribonucleoside diphosphate <=> RNA + phosphate | intracellular | 2.7.7.56, 2.7.7.8 | MetaCyc_GI3G_545_MONOMER or MetaCyc_GI3G_656_MONOMER or MetaCyc_GI3G_69_MONOMER | -
MNXR61660_i | RNA + H2O <=> a 3' phosphooligonucleotide + nucleoside 3'-phosphate | intracellular | 3.1.27.1, 3.1.27.5 | MetaCyc_GI3G_196_MONOMER or MetaCyc_GI3G_469_MONOMER or MetaCyc_GI3G_1418_MONOMER or MetaCyc_GI3G_2022_MONOMER | -
Nucleoside-2',3'-cyclic-phosphate 3'-nucleotidohydrolase | H2O + a nucleoside 2',3'-cyclic phosphate <=> H(+) + nucleoside 3'-phosphate | intracellular | 3.1.4.16 | MetaCyc_GI3G_656_MONOMER or MetaCyc_GI3G_3878_MONOMER | -
3'-Ribonucleotide phosphohydrolase | H2O + nucleoside 3'-phosphate <=> ribonucleoside + phosphate | intracellular | 3.1.3.31, 3.1.3.6 | MetaCyc_GI3G_3878_MONOMER or MetaCyc_GI3G_989_MONOMER | -
Nucleotide phosphohydrolase | H2O + a nucleotide <=> ribonucleoside + phosphate | intracellular | 3.1.3.31 | MetaCyc_GI3G_3765_MONOMER | -
5'-ribonucleotide phosphohydrolase | H2O + a nucleoside monophosphate <=> ribonucleoside + phosphate | intracellular | 3.1.3.31, 3.1.3.5 | MetaCyc_GI3G_3044_MONOMER or MetaCyc_GI3G_3207_MONOMER | -
2'-Deoxyribonucleoside triphosphate:oxydized-thioredoxin 2'-oxidoreductase | thioredoxin + ribonucleoside triphosphate <=> thioredoxin disulfide + H2O + 2'-deoxyribonucleoside triphosphate | intracellular | 1.17.4.2 | MetaCyc_GI3G_3858_MONOMER | -
Deoxynucleoside triphosphate:DNA deoxynucleotidyltransferase | 2'-deoxyribonucleoside triphosphate + DNA <=> diphosphate(3-) + DNA | intracellular | 2.7.7.31, 2.7.7.49, 2.7.7.7 | MetaCyc_GI3G_1833_MONOMER or MetaCyc_GI3G_2495_MONOMER or MetaCyc_GI3G_2_MONOMER or MetaCyc_GI3G_2494_MONOMER or MetaCyc_GI3G_2555_MONOMER or MetaCyc_GI3G_3075_MONOMER or MetaCyc_GI3G_3217_MONOMER or MetaCyc_GI3G_3423_MONOMER or MetaCyc_GI3G_3525_MONOMER or MetaCyc_GI3G_3557_MONOMER or MetaCyc_GI3G_3679_MONOMER or MetaCyc_GI3G_3767_MONOMER or MetaCyc_GI3G_3839_MONOMER or MetaCyc_GI3G_4254_MONOMER or MetaCyc_GI3G_2243_MONOMER | -
MNXR61655_i | H2O + a RNA-DNA hybrid <=> DNA + a nucleoside monophosphate | intracellular | 3.1.26.4 | MetaCyc_GI3G_3526_MONOMER or MetaCyc_GI3G_3558_MONOMER | -
MNXR36848_i | a nucleoside monophosphate <=> RNase II degradation substrate mRNA | intracellular | 3.1.13.1 | MetaCyc_GI3G_196_MONOMER or MetaCyc_GI3G_469_MONOMER or MetaCyc_GI3G_1418_MONOMER or MetaCyc_GI3G_2022_MONOMER or MetaCyc_GI3G_2385_MONOMER or MetaCyc_GI3G_3919_MONOMER | -
MNXR61639_i | H2O + oligonucleotide <=> a nucleoside monophosphate | intracellular | 3.1.13.3 | MetaCyc_GI3G_3936_MONOMER | -
MNXR61634_i | H2O + DNA <=> DNA + a nucleoside monophosphate | intracellular | 3.1.11.1 | MetaCyc_GI3G_1667_MONOMER | -
MNXR36946_i | H2O + ribonucleoside triphosphate <=> H(+) + diphosphate(3-) + a nucleoside monophosphate | intracellular | 3.6.1.19 | MetaCyc_GI3G_952_MONOMER or MetaCyc_GI3G_3640_MONOMER | -
MNXR61637_i | H2O + single-stranded DNA <=> a single-stranded oligodeoxyribonucleotide + a nucleoside monophosphate | intracellular | 3.1.11.6 | MetaCyc_GI3G_3283_MONOMER or MetaCyc_GI3G_1199_MONOMER | -
MNXR61635_i | double-stranded DNA <=> a nucleoside monophosphate + double-stranded DNA | intracellular | 3.1.11.3 | MetaCyc_GI3G_2933_MONOMER | -
MNXR36846_i | DNA <=> DNA + a nucleoside monophosphate | intracellular | 3.1.11.2 | MetaCyc_GI3G_1926_MONOMER | -
MNXR36914_i | DNA + 2,6-diamino-5-formamido-4-hydroxypyrimidine <=> a DNA containing ring-opened 7-methylguanine + H2O | intracellular | 3.2.2.23 | MetaCyc_GI3G_77_MONOMER | -
MNXR61738_i | DNA + an alkylated nucleobase <=> an alkylated DNA + H2O | intracellular | 3.2.2.21 | MetaCyc_GI3G_1611_MONOMER | -
MNXR61938_i | DNA + NAD(+) + (deoxynucleotides)(m) <=> AMP + beta-nicotinamide D-ribonucleotide + (deoxynucleotides)(m) | intracellular | 6.5.1.2 | MetaCyc_GI3G_65_MONOMER or MetaCyc_GI3G_1298_MONOMER | -
MNXR61647_i | H2O + DNA <=> a 5'-phospho terminated DNA + a 3'-hydroxy terminated DNA | intracellular | 3.1.21.7 | MetaCyc_GI3G_3760_MONOMER or MetaCyc_GI3G_4120_MONOMER | -
MNXR63859_i | double-stranded DNA <=> a 5'-phosphooligonucleotide | intracellular | 3.1.11.5 | MetaCyc_GI3G_909_MONOMER or MetaCyc_GI3G_911_MONOMER or MetaCyc_GI3G_912_MONOMER | -
MNXR61645_i | double-stranded DNA <=> a 5' phosphodinucleotide + a 5'-phosphooligonucleotide | intracellular | 3.1.21.1 | MetaCyc_GI3G_4276_MONOMER or MetaCyc_GI3G_783_MONOMER | -
MNXR61838_i | ATP + double-stranded DNA <=> a negatively supercoiled DNA + ADP + phosphate | intracellular | 5.99.1.3 | MetaCyc_GI3G_4_MONOMER or MetaCyc_GI3G_680_MONOMER or MetaCyc_GI3G_691_MONOMER or MetaCyc_GI3G_1458_MONOMER | -
MNXR20040_i | a negatively supercoiled DNA <=> a relaxed DNA | intracellular | 5.99.1.2 | MetaCyc_GI3G_2400_MONOMER or MetaCyc_GI3G_1912_MONOMER | -
MNXR24870_i | diphosphate(3-) + a uridylylated PII protein <=> a PII protein + UTP (3-) | intracellular | 2.7.7.59 | MetaCyc_GI3G_3575_MONOMER | -
MNXR24364_i | H2O + an oxidized flavodoxin + dUTP(3-) <=> UTP (3-) + a reduced flavodoxin | intracellular | - | - | -
MNXR24363_i | H2O + dCTP(3-) + an oxidized flavodoxin <=> a reduced flavodoxin + CTP(3-) | intracellular | - | - | -
MNXR49917_i | S-adenosyl-L-methionine + a reduced flavodoxin + a [formate C acetyltransferase]-glycine <=> a [formate C acetyltransferase]-glycin -2-yl radical + a flavodoxin semiquinone + 5'-deoxyadenosine + L-methionine zwitterion | intracellular | 1.97.1.4 | MetaCyc_GI3G_2749_MONOMER or MetaCyc_GI3G_2876_MONOMER or MetaCyc_GI3G_4165_MONOMER | -
MNXR20781_i | S-adenosyl-L-methionine + an inactive ribonucleoside triphosphate reductase <=> an active ribonucleoside triphosphate reductase + 5'-deoxyadenosine + L-methionine zwitterion | intracellular | 1.97.1.- | MetaCyc_GI3G_3859_MONOMER | -
MNXR57577_i | 3 H(+) + 5'-deoxyadenosine + formate + L-methionine zwitterion + 4-amino-2-methyl-5-phosphonatomethylpyrimidine(2-) + carbon monoxide <=> S-adenosyl-L-methionine + 5-amino-1-(5-phosphonato-D-ribosyl)imidazol-3-ium | intracellular | 4.1.99.17 | MetaCyc_GI3G_4124_MONOMER | -
MNXR4115_i | H(+) + precorrin-3A(7-) + S-adenosyl-L-homocysteine <=> S-adenosyl-L-methionine + precorrin-2(7-) | intracellular | 2.1.1.130 | - | -
MNXR63613_i | 4 H(+) + cobalt-precorrin-2 <=> precorrin-2(7-) + Co(2+) | intracellular | 4.99.1.3 | - | -
MNXR9219_i | 2 H(+) + S-adenosyl-L-methionine + cobalt-precorrin-7 <=> CO(2) + S-adenosyl-L-homocysteine + cobalt-precorrin-8x | intracellular | 2.1.1.196 | - | -
MNXR37818_i | cobalt-precorrin-8x <=> cobyrinate | intracellular | - | - | -
MNXR17541_i | H(+) + S-adenosyl-L-homocysteine + cobalt-precorrin-7 <=> S-adenosyl-L-methionine + cobalt-precorrin-6B | intracellular | 2.1.1.- | - | -
MNXR1262_i | H(+) + cobalt-precorrin-6A + NADPH <=> cobalt-precorrin-6B + NADP(+) | intracellular | - | - | -
3-succinoylsemialdehyde-pyridine dehydrogenase | 2 H(+) + NADPH + 4-oxo-4-(pyridin-3-yl)butanoate <=> 4-oxo-4-(pyridin-3-yl)butanal + H2O + NADP(+) | intracellular | 1.2.1.83 | - | -
pesudooxynicotine oxidase | H2O + dioxygen + pseudooxynicotine <=> 4-oxo-4-(pyridin-3-yl)butanal + hydrogen peroxide + methylammonium | intracellular | 1.4.3.24 | - | -
MNXR61626_i | H(+) + NADPH + acetoacetyl-CoA <=> (S)-3-hydroxybutanoyl-CoA(4-) + NADP(+) | intracellular | 1.1.1.157 | MetaCyc_GI3G_2306_MONOMER | -
MNXR20965_i | H(+) + a 3-oxo-cis-Δ7-tetradecenoyl-[acp] + NADPH <=> a 3R-hydroxy cis Δ7-tetradecenoyl-[acp] + NADP(+) | intracellular | 1.1.1.100 | - | -
MNXR20966_i | a 3R-hydroxy cis Δ7-tetradecenoyl-[acp] <=> a trans-Δ3-cis-Δ7-tetradecenoyl-[acp] + H2O | intracellular | 4.2.1.59 | - | -
MNXR20969_i | H(+) + a 3-oxo-cis-Δ9-hexadecenoyl-[acp] + NADPH <=> a 3R-hydroxy cis Δ9-hexadecenoyl-[acp] + NADP(+) | intracellular | 1.1.1.100 | - | -
MNXR20970_i | a 3R-hydroxy cis Δ9-hexadecenoyl-[acp] <=> a trans-Δ3-cis-Δ9-hexadecenoyl-[acp] + H2O | intracellular | 4.2.1.59 | - | -
MNXR20971_i | H(+) + a trans-Δ3-cis-Δ9-hexadecenoyl-[acp] + NADPH <=> NADP(+) + a palmitoleoyl-[acp] | intracellular | 1.3.1.10 | - | -
MNXR37224_i | (KDO)2-(palmitoleoyl)-lipid IVA + holo-[acyl-carrier protein] <=> a palmitoleoyl-[acp] + (KDO)2-lipid IVA | intracellular | 2.3.1.- | - | -
MNXR37888_i | H2O + a palmitoleoyl-[acp] <=> H(+) + holo-[acyl-carrier protein] + palmitoleate | intracellular | 3.1.2.14 | - | -
MNXR64009_i | a cis-delta17-C36:1-[acp] + a malonyl-[acp] <=> a cis-delta19-3-oxo-C38:1-[acp] + CO(2) + holo-[acyl-carrier protein] | intracellular | 2.3.1.41 | MetaCyc_GI3G_2563_MONOMER | -
MNXR64020_i | a cis-delta11-3-oxo-C30:1-[acp] + CO(2) + holo-[acyl-carrier protein] <=> a cis-delta9-C28:1-[acp] + a malonyl-[acp] | intracellular | 2.3.1.41 | MetaCyc_GI3G_2563_MONOMER | -
MNXR64045_i | a cis-delta5-C24:1-[acp] + a malonyl-[acp] <=> a cis-delta7-3-oxo-C26:1-[acp] + CO(2) + holo-[acyl-carrier protein] | intracellular | 2.3.1.41 | MetaCyc_GI3G_2563_MONOMER | -
MNXR64034_i | a cis-delta11-C30:1-[acp] + a malonyl-[acp] <=> a cis-delta13-3-oxo-C32:1-[acp] + CO(2) + holo-[acyl-carrier protein] | intracellular | 2.3.1.41 | MetaCyc_GI3G_2563_MONOMER | -
MNXR64047_i | a cis-delta13-C32:1-[acp] + a malonyl-[acp] <=> a cis-delta15-3-oxo-C34:1-[acp] + CO(2) + holo-[acyl-carrier protein] | intracellular | 2.3.1.41 | MetaCyc_GI3G_2563_MONOMER | -
MNXR64038_i | a cis-docos-3-enoyl-[acp] + a malonyl-[acp] <=> a cis-delta5-3-oxo-C24:1-[acp] + CO(2) + holo-[acyl-carrier protein] | intracellular | 2.3.1.41 | MetaCyc_GI3G_2563_MONOMER | -
MNXR61508_i | CO(2) + a 3-oxoacyl-[acp] + holo-[acyl-carrier protein] <=> a malonyl-[acp] + acyl-[acyl-carrier protein] | intracellular | 2.3.1.41 | MetaCyc_GI3G_2563_MONOMER | -
MNXR47463_i | CO(2) + an acetoacetyl-[acp] + holo-[acyl-carrier protein] <=> acetyl-[acyl-carrier protein] + a malonyl-[acp] | intracellular | 2.3.1.41 | MetaCyc_GI3G_1367_MONOMER or MetaCyc_GI3G_2559_MONOMER | -
MNXR62017_i | H(+) + holo-[acyl-carrier protein] + malonyl-CoA <=> CoA + a malonyl-[acp] | intracellular | 2.3.1.39 | MetaCyc_GI3G_2562_MONOMER | -
MNXR19386_i | CoA + CO(2) + an acetoacetyl-[acp] <=> acetyl-CoA(4-) + a malonyl-[acp] | intracellular | 2.3.1.180 | MetaCyc_GI3G_1367_MONOMER | -
MNXR37931_i | a cis-Δ3-decenoyl-[acp] + a malonyl-[acp] <=> a 3-oxo-cis-Δ5-dodecenoyl-[acp] + CO(2) + holo-[acyl-carrier protein] | intracellular | - | MetaCyc_GI3G_1367_MONOMER | -
MNXR63775_i | H2O + a stearoyl-[acp] <=> H(+) + stearate + holo-[acyl-carrier protein] | intracellular | 3.1.2.14 | - | -
MNXR36778_i | a 3-oxo-cis-vaccenoyl-[acp] + CO(2) + holo-[acyl-carrier protein] <=> a palmitoleoyl-[acp] + a malonyl-[acp] | intracellular | 2.3.1.179 | - | -
MNXR62388_i | a 3-oxo-glutaryl-[acp] methyl ester + CoA + CO(2) <=> a malonyl-[acp] + malonyl-CoA methyl ester | intracellular | 2.3.1.180 | - | -
MNXR62389_i | S-adenosyl-L-homocysteine + malonyl-CoA methyl ester <=> S-adenosyl-L-methionine + malonyl-CoA | intracellular | 2.1.1.197 | - | -
MNXR63793_i | H(+) + a hexanoyl-[acp] + malonyl-CoA <=> CoA + CO(2) + a 3-oxo-octanoyl-[acp] | intracellular | 2.3.1.41 | MetaCyc_GI3G_2563_MONOMER | -
MNXR24376_i | H(+) + CO(2) + succinate(2-) + formaldehyde + cytosine <=> N3-methylcytosine + 2-oxoglutarate + dioxygen | intracellular | 1.14.11.33 | MetaCyc_GI3G_1476_MONOMER | -
MNXR22082_i | H(+) + CO(2) + a nucleobase within DNA + succinate(2-) + formaldehyde <=> a methylated nucleobase within DNA + 2-oxoglutarate + dioxygen | intracellular | 1.14.11.33 | MetaCyc_GI3G_1476_MONOMER | -
MNXR24377_i | CO(2) + adenine + succinate(2-) + acetaldehyde <=> 1-ethyladenine + 2-oxoglutarate + dioxygen | intracellular | 1.14.11.33 | MetaCyc_GI3G_1476_MONOMER | -
MNXR24375_i | H(+) + CO(2) + adenine + succinate(2-) + formaldehyde <=> N1-methyladenine + 2-oxoglutarate + dioxygen | intracellular | 1.14.11.33 | MetaCyc_GI3G_1476_MONOMER | -
MNXR3068_i | D-threo-isocitrate(3-) + NAD(+) <=> NADH(2-) + CO(2) + 2-oxoglutarate | intracellular | 1.1.1.286, 1.1.1.41 | MetaCyc_GI3G_2520_MONOMER | -
L-Lysine:2-oxoglutarate 6-aminotransferase | 2-oxoglutarate + L-lysinium(1+) <=> allysine zwitterion + L-glutamate | intracellular | 2.6.1.36 | - | -
MNXR63001_i | L-glutamate + N-acetylglutaminylglutamine amide <=> L-glutamine zwitterion + N-acetylglutaminylglutamine | intracellular | - | MetaCyc_GI3G_2410_MONOMER or MetaCyc_GI3G_3471_MONOMER | -
MNXR63000_i | H(+) + CoA + H2O + N-acetylglutaminylglutamine <=> acetyl-CoA(4-) + 2 L-glutamine zwitterion | intracellular | - | - | -
acetyl-CoA:acetoin O-acetyltransferase | H(+) + NADH(2-) + acetyl-CoA(4-) + acetaldehyde <=> CoA + acetoin + NAD(+) | intracellular | 2.3.1.190 | MetaCyc_GI3G_1549_MONOMER | -
MNXR23951_i | H(+) + NADH(2-) + a trans-Δ2-decenoyl-[acp] <=> a decanoyl-[acp] + NAD(+) | intracellular | 1.3.1.9 | - | -
MNXR23950_i | H(+) + NADH(2-) + a trans oct-2-enoyl-[acp] <=> an octanoyl-[acp] + NAD(+) | intracellular | 1.3.1.9 | - | -
MNXR37668_i | ATP + octanoate + holo-[acyl-carrier protein] <=> diphosphate(3-) + AMP + an octanoyl-[acp] | intracellular | 6.2.1.20 | MetaCyc_GI3G_895_MONOMER | -
MNXR37323_i | diphosphate(3-) + AMP + OPC8-CoA <=> CoA + ATP + 3-oxo-2-(cis-2'-pentenyl)-cyclopentane-1-octanoate | intracellular | 6.2.1.- | - | -
MNXR63932_i | H(+) + a 1,2-diacylglycerol-3-phosphate + CTP(3-) <=> diphosphate(3-) + a CDP-2,3,4-saturated-diacylglycerol | intracellular | 2.7.7.41 | MetaCyc_GI3G_2295_MONOMER or MetaCyc_GI3G_3566_MONOMER | -
MNXR63945_i | H(+) + diphosphate(3-) + GTP <=> H(+) + guanosine 3'-diphosphate 5'-triphosphate + H2O | intracellular | 3.1.7.2 | MetaCyc_GI3G_62_MONOMER | -
MNXR24114_i | H(+) + an apo glycine-cleavage complex H protein + lipoate + ATP <=> diphosphate(3-) + AMP + a [glycine-cleavage complex H protein] N6-lipoyl-L-lysine | intracellular | 2.7.7.63 | MetaCyc_GI3G_3752_MONOMER | -
MNXR62752_i | a [lipoyl-carrier protein] N6-lipoyl-L-lysine + glycine cleavage system lipoyl carrier <=> a [glycine-cleavage complex H protein] N6-lipoyl-L-lysine + lipoylprotein | intracellular | 2.3.1.200 | - | -
MNXR62758_i | AMP + a [glycine-cleavage complex H protein] N6-lipoyl-L-lysine <=> an apo glycine-cleavage complex H protein + lipoyl-AMP(1-) | intracellular | 2.7.7.63 | MetaCyc_GI3G_3752_MONOMER | -
MNXR63595_i | AMP + a [lipoyl-carrier protein] N6-lipoyl-L-lysine <=> lipoyl-AMP(1-) + lipoylprotein | intracellular | 2.7.7.63 | MetaCyc_GI3G_3752_MONOMER | -
MNXR62751_i | H2O + a [lipoyl-carrier protein] N6-lipoyl-L-lysine <=> lipoate + lipoylprotein | intracellular | 3.5.1.- | - | -
MNXR22786_i | H(+) + ribose-1-arsenate + dihydrolipoate <=> lipoate + aldehydo-D-ribose + arsenite(1-) | intracellular | - | MetaCyc_GI3G_1212_MONOMER | -
MNXR20463_i | H2O + inosine <=> aldehydo-D-ribose + hypoxanthine | intracellular | 3.2.2.2 | - | -
MNXR6175_i | H2O + uridine <=> uracil + aldehydo-D-ribose | intracellular | 3.2.2.3 | MetaCyc_GI3G_3064_MONOMER | -
MNXR20082_i | H2O + adenosine <=> adenine + aldehydo-D-ribose | intracellular | 3.2.2.7 | - | -
MNXR62118_i | H(+) + ADP + D-ribose 5-phosphate <=> aldehydo-D-ribose + ATP | intracellular | 2.7.1.15 | MetaCyc_GI3G_4359_MONOMER | -
MNXR5507_i | H2O + cytidine <=> aldehydo-D-ribose + cytosine | intracellular | 3.2.2.- | - | -
MNXR24255_i | beta-D-ribose <=> aldehydo-D-ribose | intracellular | - | - | -
MNXR24171_i | H2O + xanthosine <=> aldehydo-D-ribose + 9H-xanthine | intracellular | 3.2.2.1 | MetaCyc_GI3G_3064_MONOMER | -
MNXR37246_i | H2O + purine ribonucleoside <=> aldehydo-D-ribose + purine nucleobase | intracellular | 3.2.2.1 | MetaCyc_GI3G_3064_MONOMER | -
MNXR24172_i | H2O + guanosine <=> aldehydo-D-ribose + guanine | intracellular | 3.2.2.1 | - | -
MNXR63854_i | 7-ammoniomethyl-7-deazaguanine + a guanine34 in tRNA <=> a 7-aminomethyl-7-deazaguanosine34 in tRNA + guanine | intracellular | 2.4.2.29 | MetaCyc_GI3G_3299_MONOMER | -
MNXR24120_i | 2 H(+) + an epoxyqueuosine34 in tRNA + adenine + L-methionine zwitterion <=> a 7-aminomethyl-7-deazaguanosine34 in tRNA + S-adenosyl-L-methionine | intracellular | 2.4.99.17 | MetaCyc_GI3G_3300_MONOMER | -
MNXR61903_i | S-adenosyl-L-methionine + peptidyl-glutamate <=> a protein-L-glutamate--O5-methyl-ester + S-adenosyl-L-homocysteine | intracellular | 2.1.1.80 | MetaCyc_GI3G_1791_MONOMER | -
MNXR62022_i | methanol + peptidyl-glutamate <=> a protein-L-glutamate--O5-methyl-ester + H2O | intracellular | 3.1.1.61 | MetaCyc_GI3G_1792_MONOMER | -
MNXR9218_i | 2 H(+) + S-adenosyl-L-homocysteine + cobalt-precorrin-6A <=> S-adenosyl-L-methionine + cobalt-precorrin-5B | intracellular | 2.1.1.195 | - | -
MNXR9226_i | H2O + cobalt-precorrin-5A <=> H(+) + cobalt-precorrin-5B + acetaldehyde | intracellular | 3.7.1.12 | - | -
fluoroacetaldehyde:L-threonine aldehydetransferase | 4-fluoro-L-threonine zwitterion + acetaldehyde <=> L-threonine zwitterion + fluoroacetaldehyde | intracellular | 2.2.1.8 | - | -
fluoroacetaldehyde:NAD+ oxidoreductase | H2O + fluoroacetaldehyde + NAD(+) <=> 2 H(+) + NADH(2-) + fluoroacetate | intracellular | 1.2.1.69 | - | -
MNXR23949_i | H(+) + NADH(2-) + a trans hex-2-enoyl-[acp] <=> a hexanoyl-[acp] + NAD(+) | intracellular | 1.3.1.9 | - | -
RXN-13872 | NAD(+) <=> cyclic ADP-ribose: C15H20N5O13P2 + nicotinamide | intracellular | - | - | -
RXN-13873 | cyclic ADP-ribose: C15H20N5O13P2 + H2O <=> ADP-D-ribose + H(+) | intracellular | - | - | -
MNXR61444_i | H(+) + NADH(2-) + 3-oxo-fatty acyl-CoA(4-) <=> a (3S)-3-hydroxyacyl-CoA + NAD(+) | intracellular | 1.1.1.211, 1.1.1.35 | MetaCyc_GI3G_1350_MONOMER | -
MNXR20609_i | a (3R)-3-hydroxyacyl-CoA <=> a (3S)-3-hydroxyacyl-CoA | intracellular | 5.1.2.3 | MetaCyc_GI3G_1350_MONOMER | -
MNXR20333_i | H2O + a trans-2-enoyl-CoA <=> a (3S)-3-hydroxyacyl-CoA | intracellular | 4.2.1.17, 4.2.1.74 | MetaCyc_GI3G_2307_MONOMER or MetaCyc_GI3G_2314_MONOMER or MetaCyc_GI3G_3889_MONOMER | -
MNXR64215_i | H2O + 2 NAD(+) + UDP-N-acetyl-alpha-D-mannosamine <=> 3 H(+) + 2 NADH(2-) + UDP-N-acetyl-beta-D-mannosaminouronate | intracellular | 1.1.1.- | MetaCyc_GI3G_4327_MONOMER | -
MNXR56888_i | H(+) + UDP + beta-D-ManNAcA-(1->4)-alpha-D-GlcNAc-1-diphospho-ditrans,octacis-undecaprenol <=> N-acetyl-D-glucosaminyldiphospho-ditrans,octacis-undecaprenol + UDP-N-acetyl-beta-D-mannosaminouronate | intracellular | 2.4.1.180 | MetaCyc_GI3G_4319_MONOMER | -
MNXR21503_i | H(+) + NADH(2-) + 3-dehydrocholate <=> isocholate + NAD(+) | intracellular | - | - | -
MNXR37190_i | H(+) + NADH(2-) + beta-D-fructofuranose 6-phosphate(2-) <=> NAD(+) + D-mannitol 1-phosphate | intracellular | 1.1.1.17 | MetaCyc_GI3G_112_MONOMER | -
FADH2:NAD+ oxidoreductase | 2 H(+) + NADH(2-) + FAD <=> H(+) + FADH2 + NAD(+) | intracellular | 1.5.1.37, 1.5.1.45 | MetaCyc_GI3G_3796_MONOMER | -
MNXR22914_i | H(+) + NADH(2-) + 3-methylthiopropanal <=> 3-methylthiopropanol + NAD(+) | intracellular | 1.1.1.1 | MetaCyc_GI3G_124_MONOMER or MetaCyc_GI3G_793_MONOMER or MetaCyc_GI3G_1163_MONOMER or MetaCyc_GI3G_1899_MONOMER or MetaCyc_GI3G_1901_MONOMER or MetaCyc_GI3G_2225_MONOMER or MetaCyc_GI3G_2256_MONOMER or MetaCyc_GI3G_2358_MONOMER or MetaCyc_GI3G_2433_MONOMER or MetaCyc_GI3G_3105_MONOMER or MetaCyc_GI3G_3371_MONOMER or MetaCyc_GI3G_3782_MONOMER or MetaCyc_GI3G_3834_MONOMER or MetaCyc_GI3G_4237_MONOMER | -
Secondary_alcohol:NAD+ oxidoreductase | H(+) + NADH(2-) + ketone <=> a secondary alcohol + NAD(+) | intracellular | 1.1.1.1, 1.1.1.- | MetaCyc_GI3G_124_MONOMER or MetaCyc_GI3G_793_MONOMER or MetaCyc_GI3G_1163_MONOMER or MetaCyc_GI3G_1899_MONOMER or MetaCyc_GI3G_1901_MONOMER or MetaCyc_GI3G_2225_MONOMER or MetaCyc_GI3G_2256_MONOMER or MetaCyc_GI3G_2358_MONOMER or MetaCyc_GI3G_2433_MONOMER or MetaCyc_GI3G_3105_MONOMER or MetaCyc_GI3G_3371_MONOMER or MetaCyc_GI3G_3782_MONOMER or MetaCyc_GI3G_3834_MONOMER or MetaCyc_GI3G_4237_MONOMER | -
MNXR21100_i | H(+) + NADH(2-) + 3-methoxy-4-hydroxyphenylglycolaldehyde <=> 3-methoxy-4-hydroxyphenylglycol + NAD(+) | intracellular | 1.1.1.1 | MetaCyc_GI3G_124_MONOMER or MetaCyc_GI3G_793_MONOMER or MetaCyc_GI3G_1163_MONOMER or MetaCyc_GI3G_1899_MONOMER or MetaCyc_GI3G_1901_MONOMER or MetaCyc_GI3G_2225_MONOMER or MetaCyc_GI3G_2256_MONOMER or MetaCyc_GI3G_2358_MONOMER or MetaCyc_GI3G_2433_MONOMER or MetaCyc_GI3G_3105_MONOMER or MetaCyc_GI3G_3371_MONOMER or MetaCyc_GI3G_3782_MONOMER or MetaCyc_GI3G_3834_MONOMER or MetaCyc_GI3G_4237_MONOMER | -
RXN66-478 | phytol + NAD(+) <=> phytenal: C20H38O + NADH(2-) + H(+) | intracellular | - | MetaCyc_GI3G_124_MONOMER or MetaCyc_GI3G_793_MONOMER or MetaCyc_GI3G_1163_MONOMER or MetaCyc_GI3G_1899_MONOMER or MetaCyc_GI3G_1901_MONOMER or MetaCyc_GI3G_2225_MONOMER or MetaCyc_GI3G_2256_MONOMER or MetaCyc_GI3G_2358_MONOMER or MetaCyc_GI3G_2433_MONOMER or MetaCyc_GI3G_3105_MONOMER or MetaCyc_GI3G_3371_MONOMER or MetaCyc_GI3G_3782_MONOMER or MetaCyc_GI3G_3834_MONOMER or MetaCyc_GI3G_4237_MONOMER | -
3-Methylbutanol:NAD(P) oxidoreductase | H(+) + NADH(2-) + 3-methylbutanal <=> isoamylol + NAD(+) | intracellular | 1.1.1.1, 1.1.1.265 | MetaCyc_GI3G_124_MONOMER or MetaCyc_GI3G_793_MONOMER or MetaCyc_GI3G_1163_MONOMER or MetaCyc_GI3G_1899_MONOMER or MetaCyc_GI3G_1901_MONOMER or MetaCyc_GI3G_2225_MONOMER or MetaCyc_GI3G_2256_MONOMER or MetaCyc_GI3G_2358_MONOMER or MetaCyc_GI3G_2433_MONOMER or MetaCyc_GI3G_3105_MONOMER or MetaCyc_GI3G_3371_MONOMER or MetaCyc_GI3G_3782_MONOMER or MetaCyc_GI3G_3834_MONOMER or MetaCyc_GI3G_4237_MONOMER | -